One subsystem of BPE_RA9 (Devlin-Moyer/macaw), a genome-scale metabolic model of an organism or community that the file does not name: 5 reactions and 4 genes.

reaction | equation | compartment | EC | gene rule | PMID
CDP reductase | CDP + Red-Thioredoxin → dCDP + Ox-Thioredoxin + H2O | system | 1.17.4.1 | BP2983 | -
dCDP kinase | ATP + dCDP → ADP + dCTP | system | 2.7.4.6 | BP2202 | -
thymidylate synthase;dTMP synthase;5,10-methylenetetrahydrofolate:dUMP C-methyltransferase | dUMP + (-)CH2H4folate → DIHYDROFOLATE-GLU-N + dTMP | system | 2.1.1.45 | BP3154 | -
thymidylate kinase;dTMP kinase | ATP + dTMP → ADP + dTDP | system | 2.7.4.12, 2.7.4.13, 2.7.4.9 | BP1847 | -
dTDP kinase | ATP + dTDP → ADP + dTTP | system | 2.7.4.6 | BP2202 | -

Genes: BP2202, BP1847, BP2983, BP3154

Subsystem: pyrimidine deoxyribonucleotides de novo biosynthesis IV